Pathway: Nucleotide metabolism - Burkholderia cenocepacia DDS 22E-1
KEGG pathway bcen01232
Organism: Burkholderia cenocepacia DDS 22E-1 (Prokaryotes > Bacteria > Betaproteobacteria > Burkholderia)
Projected from a reference pathway through KEGG orthologs, so not all of it need apply to this organism.
Class: Pathway map

[Deoxyribonucleotide biosynthesis, ADP/GDP/CDP/UDP => dATP/dGTP/dCTP/dUTP (module M00053, complete in this genome)]
Step 1: ADP => dADP. dADP + Thioredoxin disulfide + H2O <=> Thioredoxin + ADP (R02017, EC 1.17.4.1). Catalysed by ribonucleoside-diphosphate reductase alpha chain: DM39_408; ribonucleoside-diphosphate reductase beta chain: DM39_409.
Step 2: dADP <=> dATP. ATP + dADP <=> ADP + dATP (R01137, EC 2.7.4.6). Catalysed by nucleoside-diphosphate kinase: DM39_1777.
Step 3: New starting compound: GDP => dGDP. dGDP + Thioredoxin disulfide + H2O <=> GDP + Thioredoxin (R02019, EC 1.17.4.1). Catalysed by ribonucleoside-diphosphate reductase alpha chain: DM39_408; ribonucleoside-diphosphate reductase beta chain: DM39_409.
Step 4: dGDP <=> dGTP. ATP + dGDP <=> ADP + dGTP (R01857, EC 2.7.4.6). Catalysed by nucleoside-diphosphate kinase: DM39_1777.
Step 5: New starting compound: CDP => dCDP. dCDP + Thioredoxin disulfide + H2O <=> Thioredoxin + CDP (R02024, EC 1.17.4.1). Catalysed by ribonucleoside-diphosphate reductase alpha chain: DM39_408; ribonucleoside-diphosphate reductase beta chain: DM39_409.
Step 6: dCDP <=> dCTP. ATP + dCDP <=> ADP + dCTP (R02326, EC 2.7.4.6). Catalysed by nucleoside-diphosphate kinase: DM39_1777.
Step 7: New starting compound: UDP <=> dUDP. dUDP + Thioredoxin disulfide + H2O <=> Thioredoxin + UDP (R02018, EC 1.17.4.1). Catalysed by ribonucleoside-diphosphate reductase alpha chain: DM39_408; ribonucleoside-diphosphate reductase beta chain: DM39_409.
Step 8: dUDP <=> dUTP. ATP + dUDP <=> ADP + dUTP (R02331, EC 2.7.4.6). Catalysed by nucleoside-diphosphate kinase: DM39_1777.

[Pyrimidine deoxyribonucleotide biosynthesis, UDP => dTTP (module M00938, complete in this genome)]
Step 1: UDP <=> dUDP. Reaction R02018 (DM39_408, DM39_409), as in step 7 of module M00053.
Step 2: dUDP <=> dUTP. Reaction R02331 (DM39_1777), as in step 8 of module M00053.
Step 3: dUTP => dUMP. dUTP + H2O <=> dUMP + Diphosphate (R02100, EC 3.6.1.23). Catalysed by dUTP diphosphatase: dut (DM39_2601).
Step 4: dUMP => dTMP. dUMP + 5,10-Methylenetetrahydrofolate <=> Dihydrofolate + dTMP (R02101, EC 2.1.1.45). Catalysed by thymidylate synthase: thyA (DM39_921).
Step 5: dTMP => dTDP. ATP + dTMP <=> ADP + dTDP (R02094, EC 2.7.4.9). Catalysed by dTMP kinase: tmk (DM39_1855).
Step 6: dTDP <=> dTTP. ATP + dTDP <=> ADP + dTTP (R02093, EC 2.7.4.6). Catalysed by nucleoside-diphosphate kinase: DM39_1777.

[Guanine ribonucleotide biosynthesis, IMP => GDP,GTP (module M00050, complete in this genome)]
Step 1: IMP => Xanthosine 5'-phosphate. IMP + NAD+ + H2O <=> Xanthosine 5'-phosphate + NADH + H+ (R01130, EC 1.1.1.205). Catalysed by IMP dehydrogenase: guaB (DM39_2054).
Step 2: Xanthosine 5'-phosphate => GMP. ATP + Xanthosine 5'-phosphate + Ammonia <=> AMP + Diphosphate + GMP (R01230, EC 6.3.5.2). Catalysed by GMP synthase (glutamine-hydrolysing): guaA (DM39_2052), DM39_3344. Alternatively: ATP + Xanthosine 5'-phosphate + L-Glutamine + H2O <=> AMP + Diphosphate + GMP + L-Glutamate (R01231, EC 6.3.5.2). Catalysed by GMP synthase (glutamine-hydrolysing): guaA, DM39_3344.
Step 3: GMP <=> GDP. ATP + GMP <=> ADP + GDP (R00332, EC 2.7.4.8). Catalysed by guanylate kinase: gmk (DM39_829).
Step 4: GDP <=> GTP. ATP + GDP <=> ADP + GTP (R00330, EC 2.7.4.6). Catalysed by nucleoside-diphosphate kinase: DM39_1777.

[Pyrimidine ribonucleotide biosynthesis, UMP => UDP/UTP,CDP/CTP (module M00052, complete in this genome)]
Step 1: UMP <=> UDP. ATP + UMP <=> ADP + UDP (R00158, EC 2.7.4.22). Catalysed by uridylate kinase: pyrH (DM39_2080).
Step 2: UDP <=> UTP. ATP + UDP <=> ADP + UTP (R00156, EC 2.7.4.6). Catalysed by nucleoside-diphosphate kinase: DM39_1777.
Step 3: UTP => CTP. ATP + UTP + Ammonia <=> ADP + Orthophosphate + CTP (R00571, EC 6.3.4.2). Catalysed by CTP synthase: pyrG (DM39_2182). Alternatively: ATP + UTP + L-Glutamine + H2O <=> ADP + Orthophosphate + CTP + L-Glutamate (R00573, EC 6.3.4.2). Catalysed by CTP synthase: pyrG.
Step 4: CTP <=> CDP. ATP + CDP <=> ADP + CTP (R00570, EC 2.7.4.6). Catalysed by nucleoside-diphosphate kinase: DM39_1777.

[Adenine ribonucleotide degradation, AMP => Urate (module M00958, complete in this genome)]
Step 1: AMP => IMP. Reaction R00181. No gene is listed for this step.
Step 2: IMP => Inosine. IMP + H2O <=> Inosine + Orthophosphate (R01126, EC 3.1.3.5). Catalysed by 5'/3'-nucleotidase: surE (DM39_1785), surE (DM39_4787).
Step 3: From the substrate of step 1: AMP => Adenosine. AMP + H2O <=> Adenosine + Orthophosphate (R00183, EC 3.1.3.5). Catalysed by 5'/3'-nucleotidase: surE.
Step 4: Adenosine => Inosine. Adenosine + H2O <=> Inosine + Ammonia (R01560, EC 3.5.4.4). Catalysed by purine-nucleoside/S-methyl-5'-thioadenosine phosphorylase / adenosine deaminase: DM39_1754.
Step 5: Inosine <=> Hypoxanthine. Inosine + Orthophosphate <=> Hypoxanthine + alpha-D-Ribose 1-phosphate (R01863, EC 2.4.2.1). Catalysed by purine-nucleoside/S-methyl-5'-thioadenosine phosphorylase / adenosine deaminase: DM39_1754; purine/pyrimidine-nucleoside phosphorylase: DM39_6107.
Step 6: Hypoxanthine => Xanthine. Hypoxanthine + NAD+ + H2O <=> Xanthine + NADH + H+ (R01768, EC 1.17.1.4). Catalysed by xanthine dehydrogenase YagR molybdenum-binding subunit: DM39_3047; xanthine dehydrogenase YagS FAD-binding subunit: DM39_3048; xanthine dehydrogenase small subunit: xdhA (DM39_643); xanthine dehydrogenase large subunit: xdhB (DM39_644); xanthine dehydrogenase YagT iron-sulfur-binding subunit: DM39_3049, DM39_3444.
Step 7: Xanthine => Urate. Xanthine + NAD+ + H2O <=> Urate + NADH + H+ (R02103, EC 1.17.1.4). Catalysed by xanthine dehydrogenase YagR molybdenum-binding subunit: DM39_3047; xanthine dehydrogenase YagS FAD-binding subunit: DM39_3048; xanthine dehydrogenase small subunit: xdhA; xanthine dehydrogenase large subunit: xdhB; xanthine dehydrogenase YagT iron-sulfur-binding subunit: DM39_3049, DM39_3444.

[Adenine ribonucleotide biosynthesis, IMP => ADP,ATP (module M00049, complete in this genome)]
Step 1: IMP => N6-(1,2-Dicarboxyethyl)-AMP. GTP + IMP + L-Aspartate <=> GDP + Orthophosphate + N6-(1,2-Dicarboxyethyl)-AMP (R01135, EC 6.3.4.4). Catalysed by adenylosuccinate synthase: purA (DM39_1763), purA (DM39_6697).
Step 2: N6-(1,2-Dicarboxyethyl)-AMP => AMP. N6-(1,2-Dicarboxyethyl)-AMP <=> Fumarate + AMP (R01083, EC 4.3.2.2). Catalysed by adenylosuccinate lyase: purB (DM39_475).
Step 3: AMP <=> ADP. ATP + AMP <=> 2 ADP (R00127, EC 2.7.4.3). Catalysed by adenylate kinase: adk (DM39_2633).
Step 4: ADP <=> ATP. ATP + NDP <=> ADP + Nucleoside triphosphate (R00331, EC 2.7.4.6). Catalysed by nucleoside-diphosphate kinase: DM39_1777.

[Guanine ribonucleotide degradation, GMP => Urate (module M00959, complete in this genome)]
Step 1: GMP => Guanosine. GMP + H2O <=> Guanosine + Orthophosphate (R01227, EC 3.1.3.5). Catalysed by 5'/3'-nucleotidase: surE.
Step 2: Guanosine <=> Guanine. Guanosine + Orthophosphate <=> Guanine + alpha-D-Ribose 1-phosphate (R02147, EC 2.4.2.1). Catalysed by purine-nucleoside/S-methyl-5'-thioadenosine phosphorylase / adenosine deaminase: DM39_1754; purine/pyrimidine-nucleoside phosphorylase: DM39_6107.
Step 3: Guanine => Xanthine. Guanine + H2O <=> Xanthine + Ammonia (R01676, EC 3.5.4.3). Catalysed by guanine deaminase: guaD (DM39_853).
Step 4: Xanthine => Urate. Reaction R02103 (DM39_3047, DM39_3048, xdhA, xdhB, DM39_3049, DM39_3444), as in step 7 of module M00958.

[Further reactions]
AMP => Adenine. AMP + H2O <=> Adenine + D-Ribose 5-phosphate (R00182, EC 3.2.2.4). Catalysed by AMP nucleosidase: amn (DM39_4280).
Adenine <=> AMP. AMP + Diphosphate <=> Adenine + 5-Phospho-alpha-D-ribose 1-diphosphate (R00190, EC 2.4.2.7). Catalysed by adenine phosphoribosyltransferase: apt (DM39_2876).
Adenine => Hypoxanthine. Adenine + H2O <=> Hypoxanthine + Ammonia (R01244, EC 3.5.4.2). Catalysed by adenine deaminase: add (DM39_855).
Hypoxanthine => IMP. IMP + Diphosphate <=> Hypoxanthine + 5-Phospho-alpha-D-ribose 1-diphosphate (R01132, EC 2.4.2.8). Catalysed by hypoxanthine phosphoribosyltransferase: DM39_403.
dGTP => Deoxyguanosine. dGTP + H2O <=> Deoxyguanosine + Triphosphate (R01856, EC 3.1.5.1). Catalysed by dGTPase: dgt (DM39_210).
dGMP => Deoxyguanosine. dGMP + H2O <=> Deoxyguanosine + Orthophosphate (R01968, EC 3.1.3.5). Catalysed by 5'/3'-nucleotidase: surE.
Guanine => GMP. GMP + Diphosphate <=> Guanine + 5-Phospho-alpha-D-ribose 1-diphosphate (R01229, EC 2.4.2.8). Catalysed by hypoxanthine phosphoribosyltransferase: DM39_403.
dGMP <=> dGDP. ATP + dGMP <=> ADP + dGDP (R02090, EC 2.7.4.8). Catalysed by guanylate kinase: gmk.
Cytosine => Uracil. Cytosine + H2O <=> Uracil + Ammonia (R00974, EC 3.5.4.1). Catalysed by cytosine/creatinine deaminase: DM39_3551.
Uracil => UMP. UMP + Diphosphate <=> Uracil + 5-Phospho-alpha-D-ribose 1-diphosphate (R00966, EC 2.4.2.9). Catalysed by uracil phosphoribosyltransferase: upp (DM39_2394); pyrimidine operon attenuation protein / uracil phosphoribosyltransferase: DM39_677.
UMP => Uridine. UMP + H2O <=> Uridine + Orthophosphate (R00963, EC 3.1.3.5). Catalysed by 5'/3'-nucleotidase: surE.
Uridine <=> Uracil. Uridine + Orthophosphate <=> Uracil + alpha-D-Ribose 1-phosphate (R01876, EC 2.4.2.2). Catalysed by purine/pyrimidine-nucleoside phosphorylase: DM39_6107.
CMP => Cytidine. CMP + H2O <=> Cytidine + Orthophosphate (R00511, EC 3.1.3.5). Catalysed by 5'/3'-nucleotidase: surE.
CMP <=> CDP. ATP + CMP <=> ADP + CDP (R00512, EC 2.7.4.25). Catalysed by CMP/dCMP kinase: cmk (DM39_882).
Cytidine <=> Cytosine. Cytidine + Orthophosphate <=> Cytosine + alpha-D-Ribose 1-phosphate (R02296, EC 2.4.2.2). Catalysed by purine/pyrimidine-nucleoside phosphorylase: DM39_6107.
dUMP => dUDP. ATP + dUMP <=> ADP + dUDP (R02098, EC 2.7.4.9). Catalysed by dTMP kinase: tmk.
dUMP => Deoxyuridine. dUMP + H2O <=> Deoxyuridine + Orthophosphate (R02102, EC 3.1.3.5). Catalysed by 5'/3'-nucleotidase: surE.
dCMP => Deoxycytidine. dCMP + H2O <=> Deoxycytidine + Orthophosphate (R01664, EC 3.1.3.5). Catalysed by 5'/3'-nucleotidase: surE.
dCMP <=> dCDP. ATP + dCMP <=> ADP + dCDP (R01665, EC 2.7.4.25). Catalysed by CMP/dCMP kinase: cmk.
dCTP => dUTP. dCTP + H2O <=> dUTP + Ammonia (R02325, EC 3.5.4.13). Catalysed by dCTP deaminase: dcd (DM39_2518).
dTMP => Thymidine. dTMP + H2O <=> Thymidine + Orthophosphate (R01569, EC 3.1.3.5). Catalysed by 5'/3'-nucleotidase: surE.
Thymidine <=> Thymine. Thymidine + Orthophosphate <=> Thymine + 2-Deoxy-D-ribose 1-phosphate (R01570, EC 2.4.2.2). Catalysed by purine/pyrimidine-nucleoside phosphorylase: DM39_6107.
dTTP => dTMP. dTTP + H2O <=> dTMP + Diphosphate (R11323, EC 3.6.1.-). Catalysed by nucleoside triphosphate pyrophosphatase: maf (DM39_2401).
Adenosine <=> AMP. ATP + Adenosine <=> ADP + AMP (R00185, EC 2.7.1.20). Catalysed by adenosine kinase: DM39_412.
Adenosine <=> Adenine. Adenosine + Orthophosphate <=> Adenine + alpha-D-Ribose 1-phosphate (R01561, EC 2.4.2.1). Catalysed by purine-nucleoside/S-methyl-5'-thioadenosine phosphorylase / adenosine deaminase: DM39_1754; purine/pyrimidine-nucleoside phosphorylase: DM39_6107.
Xanthine => Xanthosine 5'-phosphate. Xanthosine 5'-phosphate + Diphosphate <=> Xanthine + 5-Phospho-alpha-D-ribose 1-diphosphate (R02142, EC 2.4.2.8). Catalysed by hypoxanthine phosphoribosyltransferase: DM39_403.
Xanthosine 5'-phosphate => Xanthosine. Xanthosine 5'-phosphate + H2O <=> Xanthosine + Orthophosphate (R02719, EC 3.1.3.5). Catalysed by 5'/3'-nucleotidase: surE.
Xanthosine <=> Xanthine. Xanthosine + Orthophosphate <=> Xanthine + alpha-D-Ribose 1-phosphate (R02297, EC 2.4.2.1). Catalysed by purine/pyrimidine-nucleoside phosphorylase: DM39_6107.
UTP => UMP. UTP + H2O <=> UMP + Diphosphate (R00662, EC 3.6.1.-). Catalysed by nucleoside triphosphate pyrophosphatase: maf.
CTP => CMP. CTP + H2O <=> CMP + Diphosphate (R00515, EC 3.6.1.-). Catalysed by nucleoside triphosphate pyrophosphatase: maf.
XTP => Xanthosine 5'-phosphate. XTP + H2O <=> Xanthosine 5'-phosphate + Diphosphate (R02720, EC 3.6.1.66). Catalysed by XTP/dITP diphosphohydrolase: rdgB (DM39_826).
dIDP <=> dITP. ATP + dIDP <=> ADP + dITP (R03530, EC 2.7.4.6). Catalysed by nucleoside-diphosphate kinase: DM39_1777.
dITP => 2'-Deoxyinosine 5'-phosphate. dITP + H2O <=> 2'-Deoxyinosine 5'-phosphate + Diphosphate (R03531, EC 3.6.1.66). Catalysed by XTP/dITP diphosphohydrolase: rdgB.
2'-Deoxyinosine 5'-phosphate => Deoxyinosine. 2'-Deoxyinosine 5'-phosphate + H2O <=> Deoxyinosine + Orthophosphate (R12958, EC 3.1.3.5). Catalysed by 5'/3'-nucleotidase: surE.
IDP <=> ITP. ATP + IDP <=> ADP + ITP (R00722, EC 2.7.4.6). Catalysed by nucleoside-diphosphate kinase: DM39_1777.
dAMP <=> dADP. ATP + dAMP <=> ADP + dADP (R01547, EC 2.7.4.3). Catalysed by adenylate kinase: adk.
dAMP => Deoxyadenosine. dAMP + H2O <=> Deoxyadenosine + Orthophosphate (R02088, EC 3.1.3.5). Catalysed by 5'/3'-nucleotidase: surE.

[Modules complete in this genome]
Adenine ribonucleotide biosynthesis, IMP => ADP,ATP (M00049)
Guanine ribonucleotide biosynthesis, IMP => GDP,GTP (M00050)
Pyrimidine ribonucleotide biosynthesis, UMP => UDP/UTP,CDP/CTP (M00052)
Deoxyribonucleotide biosynthesis, ADP/GDP/CDP/UDP => dATP/dGTP/dCTP/dUTP (M00053)
Pyrimidine deoxyribonucleotide biosynthesis, UDP => dTTP (M00938)
Guanine ribonucleotide degradation, GMP => Urate (M00959)
Adenine ribonucleotide degradation, AMP => Urate (M00958)
